Tryptophan metabolism in Erythrobacter litoralis
Subsystem of KBase model GCF_001719165.1, a genome-scale metabolic model of Erythrobacter litoralis. It holds 3 reactions and 3 genes.
The model file names no subsystems; reactions are grouped by the subsystem or pathway that their identifiers have in BiGG, VMH, KEGG or MetaCyc, so a group may be only a fragment of its pathway.

- H2O + 3-Hydroxy-L-kynurenine -> L-Alanine + H+ + 3-Hydroxyanthranilate in the cytosol. 3-Hydroxy-L-kynurenine hydrolase (EC 3.7.1.3), encoded by Ga0102493_RS01325.
- O2 + L-Tryptophan -> N-Formylkynurenine in the cytosol. L-tryptophan:oxygen 2,3-oxidoreductase (decyclizing) (EC 1.13.11.11, 1.13.11.52), encoded by Ga0102493_RS01315.
- H2O + N-Formylkynurenine <-> Formate + H+ + L-Kynurenine in the cytosol. N-Formyl-L-kynurenine amidohydrolase (EC 3.5.1.9), encoded by Ga0102493_RS01320.

Genes: Ga0102493_RS01325, Ga0102493_RS01320, Ga0102493_RS01315